One subsystem of Published model iTH366, a genome-scale metabolic model of an organism that the file does not name: 6 reactions and 4 genes.
The model file names no subsystems; reactions are grouped by the subsystem or pathway that their identifiers have in BiGG, VMH, KEGG or MetaCyc, so a group may be only a fragment of its pathway.

1. inositol-polyphosphate_5-phosphatase
   H2O + 1D-myo-Inositol 1,3,4,5-tetrakisphosphate → 1D-myo-Inositol 1,3,4-trisphosphate + Phosphate  (cytosol)
   Genes: PF07_0024 or PF13_0285

2. inositol-1,4-bisphosphate_1-phosphatase, EC 3.1.3.57
   H2O + 1D-myo-Inositol 1,3,4-trisphosphate → 1D-myo-Inositol 3,4-bisphosphate + Phosphate  (cytosol)

3. inositol-polyphosphate_5-phosphatase
   H2O + 1D myo Inositol 1 4 5 trisphosphate → 1D-myo-Inositol 1,4-bisphosphate + Phosphate  (cytosol)
   Genes: PF07_0024 or PF13_0285

4. inositol-1,4-bisphosphate_1-phosphatase, EC 3.1.3.57
   H2O + 1D-myo-Inositol 1,4-bisphosphate → 1D-myo-Inositol 4-phosphate + Phosphate  (cytosol)

5. inositol-3-phosphate_synthase, EC 5.5.1.4
   D Glucose 6 phosphate → 1D myo Inositol 1 phosphate  (cytosol)
   Genes: PFE0585c

6. phospholipase_C
   H2O + pail → dag + H + 1D myo Inositol 1 phosphate  (cytosol)
   Genes: PF10_0132

Subsystem: Inositol phosphate metabolism